One subsystem of AGORA2 Klebsiella pneumoniae G5 2, a genome-scale metabolic model of Klebsiella pneumoniae G5 2, version 2.01: 23 reactions and 36 genes.
Reactions are grouped by the subsystem they have in other AGORA2 strains.

- 2 ATP + L-glutamine + H2O + Bicarbonate → 2 ADP + Carbamoyl phosphate + L-glutamate + 2 H+ + phosphate in the cytoplasm. Carbamoyl-Phosphate Synthase (Glutamine-Hydrolysing) (EC 6.3.5.5), encoded by K689_RS0103570 and K689_RS0103565.
- L-aspartate + Carbamoyl phosphate → N-Carbamoyl-L-aspartate + H+ + phosphate in the cytoplasm. aspartate carbamoyltransferase (EC 2.1.3.2), encoded by WP_002886928.1 or K689_RS0112215 or K689_RS0112210.
- (S)-dihydroorotate + H2O ⇌ N-Carbamoyl-L-aspartate + H+ in the cytoplasm. Dihydroorotase (EC 3.5.2.3), encoded by WP_004152268.1 or K689_RS0100295 or WP_032428773.1 or WP_038806959.1 or K689_RS0121995.
- ATP + L-glutamine + H2O + UTP → ADP + CTP + L-glutamate + 2 H+ + phosphate in the cytoplasm. CTP Synthase (Glutamine) (EC 6.3.4.2), encoded by K689_RS0126390 or K689_RS0106860 or K689_RS0108030 or WP_004144895.1.
- (S)-dihydroorotate + Ubiquinone-8 → Orotate + Ubiquinol-8 in the cytoplasm. dihydoorotic acid dehydrogenase (quinone8) (EC 1.3.5.2), encoded by K689_RS0117395.
- Orotate + 5-Phospho-alpha-D-ribose 1-diphosphate → Orotidine 5-phosphate + Diphosphate in the cytoplasm. Orotidine-5-phosphate pyrophosphate phosphoribosyltransferase (EC 2.4.2.10), encoded by K689_RS0123495 or WP_004173904.1 or WP_038806601.1 or K689_RS0125540 or WP_002913213.1.
- H+ + Orotidine 5-phosphate → CO2 + UMP in the cytoplasm. Orotidine-5-Phosphate Decarboxylase (EC 4.1.1.23), encoded by K689_RS0118555 or WP_014907762.1.
- (S)-dihydroorotate + Menaquinone 8 → Menaquinol 8 + Orotate in the cytoplasm. dihydroorotic acid (menaquinone-8) (EC 1.3.5.2), encoded by K689_RS0117395.
- ATP + Uridine → ADP + H+ + UMP in the cytoplasm. Uridine Kinase (ATP:Uridine) (EC 2.7.1.213, 2.7.1.48), encoded by K689_RS0124595 or WP_002912442.1 or WP_004181132.1 or K689_RS0114955.
- Cytidine + dCTP → CMP + dCDP + H+ in the cytoplasm. cytidine kinase (dCTP:Cytidine) (EC 2.7.1.48), encoded by K689_RS0124595 or WP_004181132.1 or K689_RS0114955.
- Cytidine + dUTP → CMP + dUDP + H+ in the cytoplasm. cytidine kinase (dUTP:Cytidine) (EC 2.7.1.48), encoded by K689_RS0124595 or K689_RS0114955 or WP_004181132.1.
- Cytidine + dATP → CMP + dADP + H+ in the cytoplasm. cytidine kinase (dATP:Cytidine) (EC 2.7.1.48), encoded by K689_RS0124595 or WP_004181132.1 or K689_RS0114955.
- Cytidine + dGTP → CMP + dGDP + H+ in the cytoplasm. cytidine kinase (dGTP:Cytidine) (EC 2.7.1.48), encoded by K689_RS0124595 or K689_RS0114955 or WP_004181132.1.
- Cytidine + dTTP → CMP + dTDP + H+ in the cytoplasm. cytidine kinase (dTTP:Cytidine) (EC 2.7.1.48), encoded by K689_RS0124595 or K689_RS0114955 or WP_004181132.1.
- GTP + Uridine → GDP + H+ + UMP in the cytoplasm. uridine kinase (GTP:Uridine) (EC 2.7.1.48), encoded by K689_RS0124595 or WP_002912442.1 or K689_RS0114955 or WP_004181132.1.
- ITP(3-) + Uridine → H+ + IDP(3-) + UMP in the cytoplasm. uridine kinase (ITP:Uridine) (EC 2.7.1.48), encoded by K689_RS0124595 or WP_002912442.1 or WP_004181132.1 or K689_RS0114955.
- Uridine + UTP → H+ + UDP + UMP in the cytoplasm. uridine kinase (UTP:Uridine) (EC 2.7.1.48), encoded by K689_RS0124595 or K689_RS0114955 or WP_004181132.1.
- dCTP + Uridine → dCDP + H+ + UMP in the cytoplasm. uridine kinase (dCTP:Uridine) (EC 2.7.1.48), encoded by K689_RS0124595 or WP_004181132.1 or K689_RS0114955.
- dUTP + Uridine → dUDP + H+ + UMP in the cytoplasm. uridine kinase (dUTP:Uridine) (EC 2.7.1.48), encoded by K689_RS0124595 or K689_RS0114955 or WP_004181132.1.
- dATP + Uridine → dADP + H+ + UMP in the cytoplasm. uridine kinase (dATP:Uridine) (EC 2.7.1.48), encoded by K689_RS0124595 or WP_004181132.1 or K689_RS0114955.
- dGTP + Uridine → dGDP + H+ + UMP in the cytoplasm. uridine kinase (dGTP:Uridine) (EC 2.7.1.48), encoded by K689_RS0124595 or K689_RS0114955 or WP_004181132.1.
- dTTP + Uridine → dTDP + H+ + UMP in the cytoplasm. uridine kinase (dTTP:Uridine) (EC 2.7.1.48), encoded by K689_RS0124595 or WP_004181132.1 or K689_RS0114955.
- alpha-D-Ribose 5-phosphate + uracil ⇌ H2O + Pseudouridine 5-phosphate in the cytoplasm. yUMP synthetase (EC 4.2.1.70), encoded by ((K689_RS0108065 or WP_023280600.1) and K689_RS0125570) or (K689_RS0118475 and (K689_RS0118900 or K689_RS0103480) and K689_RS0100125 and K689_RS0110135 and K689_RS0108905 and K689_RS0125095).

Subsystem: Pyrimidine synthesis